# Glycerolipid metabolism - Actinoplanes sp. N902-109
KEGG pathway actn00561
Organism: Actinoplanes sp. N902-109 (Prokaryotes > Bacteria > Actinomycetota > Actinoplanes)
Projected from a reference pathway through KEGG orthologs, so not all of it need apply to this organism.
Class: Metabolism > Lipid metabolism

Reactions
* 1-Acyl-sn-glycerol 3-phosphate => Phosphatidate. Phosphatidate + CoA <=> 1-Acyl-sn-glycerol 3-phosphate + Acyl-CoA (R02241, EC 2.3.1.51). Catalysed by 1-acyl-sn-glycerol-3-phosphate acyltransferase: L083_1512, L083_1928, L083_4280.
* sn-Glycerol 3-phosphate => Glycerol. sn-Glycerol 3-phosphate + H2O <=> Glycerol + Orthophosphate (R00841, EC 3.1.3.21). Catalysed by glycerol-1-phosphatase: L083_5822.
* Glycerol => sn-Glycerol 3-phosphate. ATP + Glycerol <=> ADP + sn-Glycerol 3-phosphate (R00847, EC 2.7.1.30). Catalysed by glycerol kinase: glpK (L083_5274), L083_5277.
* 1,2-Diacyl-sn-glycerol => Phosphatidate. ATP + 1,2-Diacyl-sn-glycerol <=> ADP + Phosphatidate (R02240, EC 2.7.1.107). Catalysed by diacylglycerol kinase (ATP): L083_5052.
* 1,2-Diacyl-sn-glycerol => 3-D-Glucosyl-1,2-diacylglycerol. UDP-glucose + 1,2-Diacyl-sn-glycerol <=> UDP + 3-D-Glucosyl-1,2-diacylglycerol (R02689, EC 2.4.1.336). Catalysed by 1,2-diacylglycerol 3-beta-glucosyltransferase: L083_7993.
* Digalactosyl-diacylglycerol => 1,2-Diacyl-3-beta-D-galactosyl-sn-glycerol. Digalactosyl-diacylglycerol + H2O <=> 1,2-Diacyl-3-beta-D-galactosyl-sn-glycerol + D-Galactose (R04470, EC 3.2.1.22). Catalysed by alpha-galactosidase: L083_4539; alpha-galactosidase: L083_2615, L083_3265, L083_2951, rafA (L083_4155).
* Glycerone => Glycerone phosphate. Phosphoenolpyruvate + Glycerone <=> Pyruvate + Glycerone phosphate (R01012, EC 2.7.1.121). Catalysed by phosphoenolpyruvate---glycerone phosphotransferase subunit DhaK: dak1 (L083_4489); phosphoenolpyruvate---glycerone phosphotransferase subunit DhaL: L083_4488.
* D-Glyceraldehyde <=> D-Glycerate. D-Glyceraldehyde + NAD+ + H2O <=> D-Glycerate + NADH + H+ (R01752, EC 1.2.1.3). Catalysed by aldehyde dehydrogenase (NAD+): L083_7506, L083_7403.
* D-Glycerate => 2-Phospho-D-glycerate. D-Glycerate + ATP <=> 2-Phospho-D-glycerate + ADP (R08572, EC 2.7.1.165). Catalysed by glycerate 2-kinase: glxK (L083_1884).
* Glycerol <=> D-Glyceraldehyde. Glycerol + NADP+ <=> D-Glyceraldehyde + NADPH + H+ (R01041, EC 1.1.1.2). Catalysed by alcohol dehydrogenase (NADP+): L083_3366, L083_5005, adhA (L083_8133).
* Acyl-[acyl-carrier protein] => Acyl phosphate. Acyl-[acyl-carrier protein] + Orthophosphate <=> Acyl phosphate + Acyl-carrier protein (R12240, EC 2.3.1.274). Catalysed by phosphate acyltransferase: plsX (L083_6906).
